Isoprenoid Biosynthesis in [Mannheimia] succiniciproducens MBEL55E
Subsystem of Mannheimia_succiniciproducens_MBEL55E_SEED_model (yw595/SEED), a genome-scale metabolic model of [Mannheimia] succiniciproducens MBEL55E. It holds 3 reactions and 2 genes.

1. MECDPDH (rxn05293)
   NADH + H+ + 2-C-methyl-D-erythritol2-4-cyclodiphosphate -> H2O + NAD + 1-Hydroxy-2-methyl-2-butenyl 4-diphosphate  (cytosol)
   Genes: peg.1805

2. 1-hydroxy-2-methyl-2-(E)-butenyl 4-diphosphate reductase (ipdp) (rxn08756), EC 1.17.1.2
   NADH + H+ + 1-Hydroxy-2-methyl-2-butenyl 4-diphosphate -> H2O + NAD + Isopentenyldiphosphate  (cytosol)
   Genes: peg.1640

3. 1-hydroxy-2-methyl-2-(E)-butenyl 4-diphosphate reductase (dmpp) (rxn08352), EC 1.17.1.2
   NADH + H+ + 1-Hydroxy-2-methyl-2-butenyl 4-diphosphate -> H2O + NAD + DMAPP  (cytosol)
   Genes: peg.1640